# Degradation of aromatic compounds - Stenotrophomonas cyclobalanopsidis
KEGG pathway scyc01220
Organism: Stenotrophomonas cyclobalanopsidis (Prokaryotes > Bacteria > other Gammaproteobacteria > Stenotrophomonas)
The steps and any description are KEGG's general ones. This genome's genes are matched to them by orthology.
Only part of this genome's gene assignments is listed here.
Class: Pathway map

## Reactions
- trans-Cinnamate => cis-3-(3-Carboxyethenyl)-3,5-cyclohexadiene-1,2-diol. trans-Cinnamate + Oxygen + NADH + H+ <=> cis-3-(3-Carboxyethenyl)-3,5-cyclohexadiene-1,2-diol + NAD+ (R06783, EC 1.14.12.19). Catalysed by 3-phenylpropionate/trans-cinnamate dioxygenase ferredoxin component: AB1723_01140.
- 2-Oxo-2,3-dihydrofuran-5-acetate => 3-Oxoadipate. 2-Oxo-2,3-dihydrofuran-5-acetate + H2O <=> 3-Oxoadipate (R02991, EC 3.1.1.24). Catalysed by 3-oxoadipate enol-lactonase: pcaD (AB1723_04235).
- 3,4-Dihydroxybenzoate => 3-Carboxy-cis,cis-muconate. 3,4-Dihydroxybenzoate + Oxygen <=> 3-Carboxy-cis,cis-muconate (R01631, EC 1.13.11.3). Catalysed by protocatechuate 3,4-dioxygenase, alpha subunit: pcaG (AB1723_04225); protocatechuate 3,4-dioxygenase, beta subunit: pcaH (AB1723_04220).
- 2-Carboxy-2,5-dihydro-5-oxofuran-2-acetate => 2-Oxo-2,3-dihydrofuran-5-acetate. 2-Carboxy-2,5-dihydro-5-oxofuran-2-acetate <=> 2-Oxo-2,3-dihydrofuran-5-acetate + CO2 (R03470, EC 4.1.1.44). Catalysed by 4-carboxymuconolactone decarboxylase: pcaC (AB1723_04240).
- Phenylpropanoate => cis-3-(Carboxy-ethyl)-3,5-cyclo-hexadiene-1,2-diol. Phenylpropanoate + Oxygen + NADH + H+ <=> cis-3-(Carboxy-ethyl)-3,5-cyclo-hexadiene-1,2-diol + NAD+ (R06782, EC 1.14.12.19). Catalysed by 3-phenylpropionate/trans-cinnamate dioxygenase ferredoxin component: AB1723_01140.
- 1-Hydroxymethylnaphthalene => 1-Naphthaldehyde. 1-Hydroxymethylnaphthalene + NAD+ <=> 1-Naphthaldehyde + NADH + H+ (R06917, EC 1.1.1.1). Catalysed by alcohol dehydrogenase, propanol-preferring: adhP (AB1723_15515).
- (2-Naphthyl)methanol => 2-Naphthaldehyde. (2-Naphthyl)methanol + NAD+ <=> 2-Naphthaldehyde + NADH + H+ (R06927, EC 1.1.1.1). Catalysed by alcohol dehydrogenase, propanol-preferring: adhP.
